2014_5_22_model (marichards/methanococcus): Valine, leucine and isoleucine degradation
Organism: an organism or community that the file does not name
3 reactions and 1 gene.
The model file names no subsystems; reactions are grouped by the subsystem or pathway that their identifiers have in BiGG, VMH, KEGG or MetaCyc, so a group may be only a fragment of its pathway.

1. L-Leucine:2-oxoglutarate aminotransferase (rxn00806_c0), EC 2.6.1.42, 2.6.1.6, 2.6.1.67
   2-Oxoglutarate + L-Leucine <=> L-Glutamate + 4MOP  (cytosol)
   Genes: mmp0132

2. L-Isoleucine:2-oxoglutarate aminotransferase (rxn01575_c0), EC 2.6.1.42
   2-Oxoglutarate + L-Isoleucine <=> L-Glutamate + 3MOP  (cytosol)
   Genes: mmp0132

3. L-Valine:2-oxoglutarate aminotransferase (rxn00903_c0), EC 2.6.1.42, 2.6.1.6
   2-Oxoglutarate + L-Valine <=> 3-Methyl-2-oxobutanoate + L-Glutamate  (cytosol)
   Genes: mmp0132